Purine synthesis in Acinetobacter lwoffii ERR2221242
Subsystem of AGORA2 Acinetobacter lwoffii ERR2221242, a genome-scale metabolic model of Acinetobacter lwoffii ERR2221242, version 2.01. It holds 12 reactions and 11 genes.

reaction | equation | compartment | EC | gene rule | PMID
ADSL1r: adenylsuccinate lyase | N6-(1,2-Dicarboxyethyl)-AMP ⇌ AMP + Fumarate | cytosol | 4.3.2.2 | ERR2221242.contigs.RAST.CDS.1737 | -
ADSL2r: adenylosuccinate lyase | (S)-2-[5-Amino-1-(5-phospho-D-ribosyl)imidazole-4-carboxamido]succinate ⇌ 5-Amino-1-(5-Phospho-D-ribosyl)imidazole-4-carboxamide + Fumarate | cytosol | 4.3.2.2 | ERR2221242.contigs.RAST.CDS.1737 | -
AICART: Phosphoribosylaminoimidazolecarboxamide Formyltransferase | 10-Formyltetrahydrofolate + 5-Amino-1-(5-Phospho-D-ribosyl)imidazole-4-carboxamide ⇌ 5-Formamido-1-(5-phospho-D-ribosyl)imidazole-4-carboxamide + 5,6,7,8-Tetrahydrofolate | cytosol | 2.1.2.3 | ERR2221242.contigs.RAST.CDS.123 and ERR2221242.contigs.RAST.CDS.123 | -
IMPC: IMP Cyclohydrolase | H2O + IMP ⇌ 5-Formamido-1-(5-phospho-D-ribosyl)imidazole-4-carboxamide | cytosol | 2.1.2.3, 3.5.4.10 | ERR2221242.contigs.RAST.CDS.123 and ERR2221242.contigs.RAST.CDS.123 | -
GLUPRT: Glutamine Phosphoribosyldiphosphate Amidotransferase | L-glutamine + H2O + 5-Phospho-alpha-D-ribose 1-diphosphate → L-glutamate + Diphosphate + 5-Phospho-beta-D-ribosylamine | cytosol | 2.4.2.14 | ERR2221242.contigs.RAST.CDS.1256 | -
PRAGS: phosphoribosylglycinamide synthetase | ATP + Glycine + 5-Phospho-beta-D-ribosylamine → ADP + N1-(5-Phospho-D-ribosyl)glycinamide + H+ + phosphate | cytosol | 6.3.4.13 | ERR2221242.contigs.RAST.CDS.122 | -
GARFTi: phosphoribosylglycinamide formyltransferase, irreversible | 10-Formyltetrahydrofolate + N1-(5-Phospho-D-ribosyl)glycinamide → N2-Formyl-N1-(5-phospho-D-ribosyl)glycinamide + H+ + 5,6,7,8-Tetrahydrofolate | cytosol | 2.1.2.2 | ERR2221242.contigs.RAST.CDS.363 | -
PRFGS: Phosphoribosylformylglycinamidine Synthase | ATP + N2-Formyl-N1-(5-phospho-D-ribosyl)glycinamide + L-glutamine + H2O → ADP + 2-(Formamido)-N1-(5-phospho-D-ribosyl)acetamidine + L-glutamate + H+ + phosphate | cytosol | 6.3.5.3 | ERR2221242.contigs.RAST.CDS.1044 and ERR2221242.contigs.RAST.CDS.1044 and unknown gene | -
PRAIS: phosphoribosylaminoimidazole synthase | ATP + 2-(Formamido)-N1-(5-phospho-D-ribosyl)acetamidine → ADP + 5-amino-1-(5-phospho-D-ribosyl)imidazole + 2 H+ + phosphate | cytosol | 6.3.3.1 | ERR2221242.contigs.RAST.CDS.364 | -
AIRC4: Phosphoribosylaminoimidazole carboxylase | 5-amino-1-(5-phospho-D-ribosyl)imidazole + ATP + Bicarbonate → 5-amino-1-(5-phospho-D-ribosyl)imidazole-4-carboxylate + ADP + H+ + phosphate | cytosol | 4.1.1.21 | ERR2221242.contigs.RAST.CDS.1778 and ERR2221242.contigs.RAST.CDS.1777 | -
PRASCSi: phosphoribosylaminoimidazolesuccinocarboxamide synthase | 5-amino-1-(5-phospho-D-ribosyl)imidazole-4-carboxylate + L-aspartate + ATP → (S)-2-[5-Amino-1-(5-phospho-D-ribosyl)imidazole-4-carboxamido]succinate + ADP + H+ + phosphate | cytosol | 6.3.2.6 | ERR2221242.contigs.RAST.CDS.2865 | -
GART: GAR transformylase-T | ATP + Formate + N1-(5-Phospho-D-ribosyl)glycinamide → ADP + N2-Formyl-N1-(5-phospho-D-ribosyl)glycinamide + H+ + phosphate | cytosol | 2.1.2.- | ERR2221242.contigs.RAST.CDS.2932 | -